bin53.mdl (vicru93/Community-scale-metabolic-modelling-in-AD), a genome-scale metabolic model of an organism or community that the file does not name: subsystems with one or two reactions
The model file names no subsystems; reactions are grouped by the subsystem or pathway that their identifiers have in BiGG, VMH, KEGG or MetaCyc, so a group may be only a fragment of its pathway.

1. aminopeptidase, EC 3.4.13.18
   H2O + gly-asp-L <-> Glycine + L-Aspartate  (cytosol)
   Genes: bin53.fa_assembly.RAST.CDS.892 and bin53.fa_assembly.RAST.CDS.892_mRNA and bin53.fa_assembly.RAST.CDS.1059_mRNA and bin53.fa_assembly.RAST.CDS.1059
2. methionyl aminopeptidase
   H2O + gly-glu-L <-> L-Glutamate + Glycine  (cytosol)
   Genes: bin53.fa_assembly.RAST.CDS.892 and bin53.fa_assembly.RAST.CDS.892_mRNA and bin53.fa_assembly.RAST.CDS.1059_mRNA and bin53.fa_assembly.RAST.CDS.1059
Subsystem: Amino Acid Metabolism

1. D-arabinose aldose-ketose-isomerase, EC 5.3.1.3
   D-Arabinose <-> D-Ribulose  (cytosol)
   Genes: bin53.fa_assembly.RAST.CDS.43 and bin53.fa_assembly.RAST.CDS.331
Subsystem: D-arabinose degradation II

1. O3-acetyl-L-serine:thiosulfate 2-amino-2-carboxyethyltransferase (reducing, L-cysteine-forming), EC 2.5.1.47, 2.5.1.49
   H2S2O3 + O-Acetyl-L-serine + trdrd -> Acetate + H+ + Sulfite + L-Cysteine + trdox  (cytosol)
   Genes: bin53.fa_assembly.RAST.CDS.931 and bin53.fa_assembly.RAST.CDS.1333_mRNA and bin53.fa_assembly.RAST.CDS.1333 and bin53.fa_assembly.RAST.CDS.931_mRNA
2. Adenosine 3',5'-bisphosphate 3'-phosphohydrolase, EC 3.1.3.7
   H2O + Adenosine 3-5-bisphosphate -> Phosphate + AMP  (cytosol)
   Genes: bin53.fa_assembly.RAST.CDS.1095_mRNA and bin53.fa_assembly.RAST.CDS.1095
Subsystem: Cysteine Metabolism

1. ATP:acetate phosphotransferase, EC 2.7.2.15, 2.7.2.1
   ATP + Acetate <-> ADP + Acetylphosphate  (cytosol)
   Genes: bin53.fa_assembly.RAST.CDS.2167 and bin53.fa_assembly.RAST.CDS.2167_mRNA
2. acetyl-CoA:phosphate acetyltransferase, EC 2.3.1.8
   Phosphate + Acetyl-CoA <-> CoA + Acetylphosphate  (cytosol)
   Genes: bin53.fa_assembly.RAST.CDS.2165 and bin53.fa_assembly.RAST.CDS.2165_mRNA
Subsystem: Taurine and hypotaurine metabolism

1. 2-deoxy-D-gluconate 3-dehydrogenase, EC 1.1.1.125
   NAD + 2-Deoxy-D-gluconate <-> NADH + H+ + 3-Dehydro-2-deoxy-D-gluconate  (cytosol)
   Genes: bin53.fa_assembly.RAST.CDS.282
Subsystem: 2-deoxy-D-glucose 6-phosphate degradation

1. H2Ot5
   H2O [extracellular space] <-> H2O [cytosol]
   Genes: bin53.fa_assembly.RAST.CDS.483 and bin53.fa_assembly.RAST.CDS.483_mRNA
Subsystem: Transport, Peroxisomal

1. Transport of cytidine, extracellular
   H+ [extracellular space] + Cytidine [extracellular space] <-> H+ [cytosol] + Cytidine [cytosol]
   Genes: bin53.fa_assembly.RAST.CDS.287_mRNA and bin53.fa_assembly.RAST.CDS.287
Subsystem: Transport, periplasmatic

1. acetaldehyde:NAD+ oxidoreductase (CoA-acetylating), EC 1.2.1.10
   NAD + CoA + Acetaldehyde <-> NADH + Acetyl-CoA + H+  (cytosol)
   Genes: bin53.fa_assembly.RAST.CDS.1762_mRNA and bin53.fa_assembly.RAST.CDS.1762
2. L-Phenylalanine:2-oxoglutarate aminotransferase, EC 2.6.1.1, 2.6.1.57, 2.6.1.9, 2.6.1.5, 2.6.1.58
   2-Oxoglutarate + L-Phenylalanine <-> L-Glutamate + Phenylpyruvate  (cytosol)
   Genes: (bin53.fa_assembly.RAST.CDS.172 and bin53.fa_assembly.RAST.CDS.976_mRNA and bin53.fa_assembly.RAST.CDS.806 and bin53.fa_assembly.RAST.CDS.172_mRNA and bin53.fa_assembly.RAST.CDS.976) or bin53.fa_assembly.RAST.CDS.806 or (bin53.fa_assembly.RAST.CDS.1602_mRNA and bin53.fa_assembly.RAST.CDS.1602) or (bin53.fa_assembly.RAST.CDS.1351 and bin53.fa_assembly.RAST.CDS.1351_mRNA)
Subsystem: Phenylalanine metabolism

1. ATP:L-selenomethione S-adenosyltransferase, EC 2.5.1.6
   H2O + ATP + Selenomethionine -> Phosphate + PPi + H+ + Se-Adenosylselenomethionine  (cytosol)
   Genes: bin53.fa_assembly.RAST.CDS.138 and bin53.fa_assembly.RAST.CDS.122_mRNA and bin53.fa_assembly.RAST.CDS.138_mRNA and bin53.fa_assembly.RAST.CDS.122
Subsystem: Selenoamino acid metabolism

1. (5-Glutamyl)-peptide:amino-acid 5-glutamyltransferase, EC 2.3.2.2
   L-Glutamate + L-3-Cyanoalanine <-> H2O + gamma-Glutamyl-beta-cyanoalanine  (cytosol)
   Genes: bin53.fa_assembly.RAST.CDS.1698
Subsystem: Cyanoamino acid metabolism

1. Sedoheptulose 1,7-bisphosphate D-glyceraldehyde-3-phosphate-lyase, EC 4.1.2.-, 4.1.2.13
   Sedoheptulose 1,7-bisphosphate <-> Glycerone-phosphate + D-Erythrose4-phosphate  (cytosol)
   Genes: bin53.fa_assembly.RAST.CDS.2449 and bin53.fa_assembly.RAST.CDS.2449_mRNA and bin53.fa_assembly.RAST.CDS.1666 and bin53.fa_assembly.RAST.CDS.1512_mRNA and bin53.fa_assembly.RAST.CDS.1512 and bin53.fa_assembly.RAST.CDS.1666_mRNA
2. D-Fructose 6-phosphate:D-glyceraldehyde-3-phosphate glycolaldehyde transferase, EC 2.2.1.1
   D-fructose-6-phosphate + Glyceraldehyde3-phosphate <-> D-Xylulose5-phosphate + D-Erythrose4-phosphate  (cytosol)
   Genes: (bin53.fa_assembly.RAST.CDS.1267 and bin53.fa_assembly.RAST.CDS.1267_mRNA) or (bin53.fa_assembly.RAST.CDS.1673_mRNA and bin53.fa_assembly.RAST.CDS.1673)
Subsystem: Carbon fixation in photosynthetic organisms

1. myo-Inositol-1-phosphate synthase
   Inositol 1-phosphate <-> D-glucose-6-phosphate  (cytosol)
   Genes: bin53.fa_assembly.RAST.CDS.1581_mRNA and bin53.fa_assembly.RAST.CDS.1581
Subsystem: Inositol phosphate metabolism

1. guanylate kinase (GMP:dATP)
   H+ + dATP + GMP <-> GDP + dADP  (cytosol)
   Genes: bin53.fa_assembly.RAST.CDS.447_mRNA and bin53.fa_assembly.RAST.CDS.447
Subsystem: Purine and Pyrimidine Biosynthesis

1. ATP:lipoate adenylyltransferase, EC 2.7.7.63
   ATP + Lipoate -> PPi + Lipoyl-AMP  (cytosol)
   Genes: bin53.fa_assembly.RAST.CDS.265_mRNA and bin53.fa_assembly.RAST.CDS.703 and bin53.fa_assembly.RAST.CDS.265 and bin53.fa_assembly.RAST.CDS.703_mRNA
2. ATP:lipoate adenylyltransferase, EC 2.7.7.63
   ATP + (R)-Lipoic acid -> PPi + Lipoyl-AMP  (cytosol)
   Genes: bin53.fa_assembly.RAST.CDS.265_mRNA and bin53.fa_assembly.RAST.CDS.703 and bin53.fa_assembly.RAST.CDS.265 and bin53.fa_assembly.RAST.CDS.703_mRNA
Subsystem: Lipoic acid metabolism

1. murein D,D-carboxypeptidase (murein5p4p) (periplasm), EC 3.4.16.4
   H2O + two linked disacharide pentapeptide and tetrapeptide murein units (uncrosslinked, middle of chain) <-> D-Alanine + two linked disacharide tetrapeptide murein units (uncrosslinked, middle of chain)  (cytosol)
   Genes: bin53.fa_assembly.RAST.CDS.110_mRNA and bin53.fa_assembly.RAST.CDS.110
2. murein D,D-carboxypeptidase (murein5px4p) (periplasm), EC 3.4.16.4
   H2O + two disacharide linked murein units, pentapeptide crosslinked tetrapeptide (A2pm->D-ala) (middle of chain) <-> D-Alanine + two disacharide linked murein units, tetrapeptide corsslinked tetrapeptide (A2pm->D-ala) (middle of chain)  (cytosol)
   Genes: bin53.fa_assembly.RAST.CDS.110_mRNA and bin53.fa_assembly.RAST.CDS.110
Subsystem: Murein Biosynthesis

1. Biotin:CoA ligase (AMP-forming), EC 6.2.1.11, 6.3.4.11, 6.3.4.15, 6.3.4.10, 6.3.4.9
   ATP + BIOT -> PPi + Biotinyl-5-AMP  (cytosol)
   Genes: bin53.fa_assembly.RAST.CDS.1659
2. Biotinyl-5'-AMP:apo-[carboxylase] ligase (AMP-forming), EC 6.3.4.15, 6.3.4.10, 6.3.4.11, 6.3.4.9
   Biotinyl-5-AMP + Apo-[carboxylase] <-> AMP + H+ + Holo-[carboxylase]  (cytosol)
   Genes: bin53.fa_assembly.RAST.CDS.1659
Subsystem: Biotin metabolism

1. Superoxide:superoxide oxidoreductase, EC 1.15.1.1
   O2 + H2O2 -> 2 H+ + 2 O2-  (cytosol)
   Genes: bin53.fa_assembly.RAST.CDS.715_mRNA and bin53.fa_assembly.RAST.CDS.715
Subsystem: superoxide radicals degradation

1. L-Lysine 2,3-aminomutase, EC 5.4.3.2
   L-Lysine <-> L-beta-Lysine  (cytosol)
   Genes: bin53.fa_assembly.RAST.CDS.1889_mRNA and bin53.fa_assembly.RAST.CDS.414 and bin53.fa_assembly.RAST.CDS.414_mRNA and bin53.fa_assembly.RAST.CDS.1889
2. 6-Amino-2-oxohexanoate cyclation
   2-Oxo-6-aminocaproate -> H2O + H+ + delta1-Piperideine-2-carboxylate  (cytosol)
Subsystem: Lysine degradation

1. Aspartate-H+ symport
   L-Aspartate [extracellular space] + H+ [extracellular space] <-> L-Aspartate [cytosol] + H+ [cytosol]
   Genes: bin53.fa_assembly.RAST.CDS.1290 and bin53.fa_assembly.RAST.CDS.1290_mRNA
Subsystem: Transport, Vacuolar

1. fumarate reductase, EC 1.3.99.1
   Fumarate + Menaquinol 8 <-> Succinate + Menaquinone 8  (cytosol)
   Genes: bin53.fa_assembly.RAST.CDS.2457_mRNA and bin53.fa_assembly.RAST.CDS.2457
2. fumarate reductase, EC 1.3.99.1
   Fumarate + 2-Demethylmenaquinol 8 <-> Succinate + 2-Demethylmenaquinone 8  (cytosol)
   Genes: bin53.fa_assembly.RAST.CDS.2457_mRNA and bin53.fa_assembly.RAST.CDS.2457
Subsystem: Citric Acid Cycle

1. polyphosphate kinase, EC 2.7.4.1
   ATP + Phosphate <-> ADP + PPi  (cytosol)
   Genes: bin53.fa_assembly.RAST.CDS.1577 and bin53.fa_assembly.RAST.CDS.1577_mRNA and bin53.fa_assembly.RAST.CDS.2011 and bin53.fa_assembly.RAST.CDS.2011_mRNA
Subsystem: Respiration

1. Farnesyl diphosphate:Isopentenyl diphosphate farnesyl cistransferase, EC 2.5.1.-
   Isopentenyldiphosphate + Farnesyldiphosphate -> PPi + H+ + trans,trans,cis-Geranylgeranyl diphosphate  (cytosol)
   Genes: bin53.fa_assembly.RAST.CDS.2147_mRNA and bin53.fa_assembly.RAST.CDS.2147
Subsystem: rubber biosynthesis

1. L-tryptophan indole-lyase (deaminating; pyruvate-forming), EC 4.1.99.1
   H2O + L-Tryptophan -> NH3 + Pyruvate + indol  (cytosol)
   Genes: bin53.fa_assembly.RAST.CDS.1894 and bin53.fa_assembly.RAST.CDS.1894_mRNA and bin53.fa_assembly.RAST.CDS.487_mRNA and bin53.fa_assembly.RAST.CDS.428 and bin53.fa_assembly.RAST.CDS.428_mRNA and bin53.fa_assembly.RAST.CDS.487
2. rxn02989
   2-Amino-3-carboxymuconate semialdehyde -> H2O + Quinolinate  (cytosol)
Subsystem: Tryptophan metabolism

1. rxn02527, EC 1.1.1.-
   NADH + H+ + Butanal -> NAD + n-Butanol  (cytosol)
   Genes: bin53.fa_assembly.RAST.CDS.2184_mRNA and bin53.fa_assembly.RAST.CDS.2184
2. Acetoacetate:CoA ligase (AMP-forming), EC 6.2.1.16
   ATP + CoA + Acetoacetate -> PPi + AMP + H+ + Acetoacetyl-CoA  (cytosol)
   Genes: bin53.fa_assembly.RAST.CDS.1528 and bin53.fa_assembly.RAST.CDS.1163 and bin53.fa_assembly.RAST.CDS.1753 and bin53.fa_assembly.RAST.CDS.782 and bin53.fa_assembly.RAST.CDS.1163_mRNA and bin53.fa_assembly.RAST.CDS.1313 and bin53.fa_assembly.RAST.CDS.1528_mRNA and bin53.fa_assembly.RAST.CDS.1313_mRNA and bin53.fa_assembly.RAST.CDS.1753_mRNA and bin53.fa_assembly.RAST.CDS.782_mRNA
Subsystem: Butanoate metabolism

1. rxn11040, EC 1.1.1.343, 1.1.1.44
   NAD + 6-Phospho-D-gluconate -> NADH + CO2 + D-Ribulose5-phosphate  (cytosol)
   Genes: bin53.fa_assembly.RAST.CDS.912_mRNA and bin53.fa_assembly.RAST.CDS.912
Subsystem: heterolactic fermentation

1. 4-fumarylacetoacetate fumarylhydrolase, EC 3.7.1.2
   H+ + Fumarate + Acetoacetate <-> H2O + Fumarylacetoacetate  (cytosol)
   Genes: bin53.fa_assembly.RAST.CDS.385_mRNA and bin53.fa_assembly.RAST.CDS.385
Subsystem: Tyrosine metabolism

1. ATP:thiamine diphosphotransferase, EC 2.7.6.2
   ATP + Thiamin -> AMP + TPP + H+  (cytosol)
   Genes: bin53.fa_assembly.RAST.CDS.1845_mRNA and bin53.fa_assembly.RAST.CDS.1844_mRNA and bin53.fa_assembly.RAST.CDS.1845 and bin53.fa_assembly.RAST.CDS.1844
2. 1-Deoxy-D-xylulose-5-phosphate pyruvate-lyase (carboxylating), EC 2.2.1.7
   Pyruvate + H+ + Glyceraldehyde3-phosphate -> CO2 + 1-deoxy-D-xylulose5-phosphate  (cytosol)
   Genes: bin53.fa_assembly.RAST.CDS.1371_mRNA and bin53.fa_assembly.RAST.CDS.1371 and bin53.fa_assembly.RAST.CDS.148_mRNA and bin53.fa_assembly.RAST.CDS.148
Subsystem: Thiamine metabolism

1. L-methionine:thioredoxin-disulfide S-oxidoreductase [L-methionine (R)-S-oxide-forming], EC 1.8.4.14
   H2O + L-Methionine + trdox <-> trdrd + L-Methionine (R)-S-oxide  (cytosol)
   Genes: bin53.fa_assembly.RAST.CDS.540 and bin53.fa_assembly.RAST.CDS.540_mRNA
Subsystem: Methionine Metabolism

1. Inorganic phosphate transporter, EC 2.A.20.-.-
   Phosphate [cytosol] + H+ [cytosol] -> Phosphate [extracellular space] + H+ [extracellular space]
   Genes: bin53.fa_assembly.RAST.CDS.2132_mRNA and bin53.fa_assembly.RAST.CDS.2132
2. ethanol transport via diffusion (extracellular to periplasm)
   Ethanol [cytosol] <-> Ethanol [extracellular space]
Subsystem: Transport, Mitochondrial

1. dihydronicotinamide adenine dinucleotide-coenzyme Q reductase, EC 1.6.5.2, 1.6.5.3, 1.6.5.9
   NADH + H+ + Ubiquinone-8 -> NAD + Ubiquinol-8  (cytosol)
   Genes: bin53.fa_assembly.RAST.CDS.1050_mRNA and bin53.fa_assembly.RAST.CDS.1050
2. fumarate reductase complex (i.e. FRD, involved in anaerobic respiration, repressed in aerobic respiration), EC 1.3.5.1, 1.3.99.1
   Succinate + Ubiquinone-8 -> Fumarate + Ubiquinol-8  (cytosol)
   Genes: bin53.fa_assembly.RAST.CDS.2457_mRNA and bin53.fa_assembly.RAST.CDS.2457
Subsystem: aerobic respiration I (cytochrome c)

1. acetyl-CoA:acetoin O-acetyltransferase, EC 2.3.1.190
   NAD + CoA + ACTN <-> NADH + Acetyl-CoA + H+ + Acetaldehyde  (cytosol)
   Genes: bin53.fa_assembly.RAST.CDS.1556
Subsystem: acetoin degradation

1. adenosine 3',5'-bisphosphate,sulfite:oxidized-thioredoxin oxidoreductase (3'-phosphoadenosine-5'-phosphosulfate -forming), EC 1.8.4.8
   3-phosphoadenylylsulfate + trdrd -> Adenosine 3-5-bisphosphate + H+ + Sulfite + trdox  (cytosol)
   Genes: bin53.fa_assembly.RAST.CDS.863
Subsystem: Sulfur metabolism

1. hydrogen:NADP+ oxidoreductase, EC 1.12.1.3
   NADP + H2 -> NADPH + H+  (cytosol)
   Genes: bin53.fa_assembly.RAST.CDS.2378
Subsystem: hydrogen oxidation III (anaerobic, NADP)

1. GLUt2
   L-Glutamate [extracellular space] + H+ [extracellular space] <-> L-Glutamate [cytosol] + H+ [cytosol]
   Genes: bin53.fa_assembly.RAST.CDS.1290 and bin53.fa_assembly.RAST.CDS.1290_mRNA
Subsystem: Transport, Nuclear

1. acyl-coenzyme A ligase, EC 6.2.1.3
   ATP + CoA + ocdca -> PPi + AMP + H+ + strcoa  (cytosol)
   Genes: bin53.fa_assembly.RAST.CDS.1528 and bin53.fa_assembly.RAST.CDS.1163 and bin53.fa_assembly.RAST.CDS.1753 and bin53.fa_assembly.RAST.CDS.782 and bin53.fa_assembly.RAST.CDS.1163_mRNA and bin53.fa_assembly.RAST.CDS.1313 and bin53.fa_assembly.RAST.CDS.1528_mRNA and bin53.fa_assembly.RAST.CDS.1313_mRNA and bin53.fa_assembly.RAST.CDS.1753_mRNA and bin53.fa_assembly.RAST.CDS.782_mRNA
2. acyl-coenzyme A ligase, EC 6.2.1.3
   ATP + CoA + Myristic acid -> PPi + AMP + H+ + Myristoyl-CoA  (cytosol)
   Genes: bin53.fa_assembly.RAST.CDS.1528 and bin53.fa_assembly.RAST.CDS.1163 and bin53.fa_assembly.RAST.CDS.1753 and bin53.fa_assembly.RAST.CDS.782 and bin53.fa_assembly.RAST.CDS.1163_mRNA and bin53.fa_assembly.RAST.CDS.1313 and bin53.fa_assembly.RAST.CDS.1528_mRNA and bin53.fa_assembly.RAST.CDS.1313_mRNA and bin53.fa_assembly.RAST.CDS.1753_mRNA and bin53.fa_assembly.RAST.CDS.782_mRNA
Subsystem: long-chain fatty acid activation

1. Succinate:(acceptor) oxidoreductase, EC 1.3.99.1
   FAD + Succinate + H+ -> Fumarate + FADH2  (cytosol)
   Genes: bin53.fa_assembly.RAST.CDS.2457_mRNA and bin53.fa_assembly.RAST.CDS.2457
Subsystem: Carbon fixation pathways in prokaryotes

1. Glycerol:NAD+ oxidoreductase, EC 1.1.1.-, 1.1.1.1, 1.1.1.21, 1.1.1.72
   NAD + Glycerol <-> NADH + H+ + D-Glyceraldehyde  (cytosol)
   Genes: bin53.fa_assembly.RAST.CDS.1762_mRNA and bin53.fa_assembly.RAST.CDS.1762
2. D-Glyceraldehyde:NAD+ oxidoreductase, EC 1.2.1.3
   H2O + NAD + D-Glyceraldehyde -> NADH + 2 H+ + Glycerate  (cytosol)
   Genes: bin53.fa_assembly.RAST.CDS.1549_mRNA and bin53.fa_assembly.RAST.CDS.1677_mRNA and bin53.fa_assembly.RAST.CDS.1548_mRNA and bin53.fa_assembly.RAST.CDS.1549 and bin53.fa_assembly.RAST.CDS.1677 and bin53.fa_assembly.RAST.CDS.1548
Subsystem: Glycerolipid metabolism

1. epsilon-Caprolactone lactonohydrolase, EC 3.1.1.17, 3.1.1.-
   H2O + 2-Oxepanone <-> H+ + 6-Hydroxyhexanoate  (cytosol)
   Genes: bin53.fa_assembly.RAST.CDS.2500 and bin53.fa_assembly.RAST.CDS.2500_mRNA
Subsystem: Caprolactam degradation

1. UDPglucose:D-glucose-6-phosphate 1-alpha-D-glucosyltransferase, EC 2.4.1.15
   UDP-glucose + D-glucose-6-phosphate <-> UDP + Trehalose 6-phosphate  (cytosol)
   Genes: bin53.fa_assembly.RAST.CDS.1114
Subsystem: trehalose biosynthesis I

1. adenylate kinase (Inorganic triphosphate)
   AMP + Triphosphate <-> ADP + PPi  (cytosol)
   Genes: bin53.fa_assembly.RAST.CDS.897 and bin53.fa_assembly.RAST.CDS.897_mRNA and bin53.fa_assembly.RAST.CDS.712 and bin53.fa_assembly.RAST.CDS.712_mRNA
Subsystem: Nucleotide Metabolism

1. 4-Nitrophenyl phosphate phosphohydrolase, EC 3.1.3.41, 3.1.3.2, 3.1.3.1
   H2O + 4-Nitrophenyl phosphate -> Phosphate + PNP  (cytosol)
   Genes: bin53.fa_assembly.RAST.CDS.51_mRNA and bin53.fa_assembly.RAST.CDS.821 and bin53.fa_assembly.RAST.CDS.1186_mRNA and bin53.fa_assembly.RAST.CDS.51 and bin53.fa_assembly.RAST.CDS.1186
Subsystem: Aminobenzoate degradation

1. acyl-[acyl-carrier-protein] synthetase  (n-C10:0), EC 6.2.1.20
   ATP + Decanoate + ACP -> PPi + AMP + H+ + Decanoyl-ACP  (cytosol)
   Genes: bin53.fa_assembly.RAST.CDS.23 and bin53.fa_assembly.RAST.CDS.23_mRNA
Subsystem: 9-decynoate biosynthesis

1. hydrogen peroxide reductase (thioredoxin), EC 1.11.1.-
   H2O2 + trdrd -> 2 H2O + trdox  (cytosol)
   Genes: bin53.fa_assembly.RAST.CDS.2115 and bin53.fa_assembly.RAST.CDS.2115_mRNA
Subsystem: Cofactor and Prosthetic Group Metabolism

1. ATP:Sedoheptulose 7-phosphate 1-phosphotransferase, EC 2.7.1.11
   ATP + Sedoheptulose7-phosphate -> ADP + H+ + Sedoheptulose 1,7-bisphosphate  (cytosol)
   Genes: bin53.fa_assembly.RAST.CDS.26_mRNA and bin53.fa_assembly.RAST.CDS.54 and bin53.fa_assembly.RAST.CDS.54_mRNA and bin53.fa_assembly.RAST.CDS.26
Subsystem: sedoheptulose bisphosphate bypass

1. D-glucose-6-phosphate:NADP+ 1-oxidoreductase, EC 1.1.1.363, 1.1.1.49
   NADP + D-glucose-6-phosphate -> NADPH + H+ + 6-phospho-D-glucono-1-5-lactone  (cytosol)
   Genes: bin53.fa_assembly.RAST.CDS.1305_mRNA and bin53.fa_assembly.RAST.CDS.2171_mRNA and bin53.fa_assembly.RAST.CDS.1305 and bin53.fa_assembly.RAST.CDS.2171
Subsystem: pentose phosphate pathway (oxidative branch) I

1. fatty-acid--CoA ligase (octadecenoate)
   ATP + CoA + octadecenoate -> PPi + AMP + Octadecenoyl-CoA  (cytosol)
   Genes: bin53.fa_assembly.RAST.CDS.1528 and bin53.fa_assembly.RAST.CDS.1163 and bin53.fa_assembly.RAST.CDS.1753 and bin53.fa_assembly.RAST.CDS.782 and bin53.fa_assembly.RAST.CDS.1163_mRNA and bin53.fa_assembly.RAST.CDS.1313 and bin53.fa_assembly.RAST.CDS.1528_mRNA and bin53.fa_assembly.RAST.CDS.1313_mRNA and bin53.fa_assembly.RAST.CDS.1753_mRNA and bin53.fa_assembly.RAST.CDS.782_mRNA
Subsystem: Fatty acid activation

1. Nucleoside triphosphate pyrophosphorylase (dttp), EC 3.6.1.-
   H2O + TTP -> PPi + 2 H+ + dTMP  (cytosol)
   Genes: bin53.fa_assembly.RAST.CDS.372_mRNA and bin53.fa_assembly.RAST.CDS.372
2. ATP aminohydrolase, EC 3.5.4.18
   H2O + ATP + H+ -> NH3 + ITP  (cytosol)
Subsystem: Nucleotide Salvage Pathway

1. Palmitoyl-CoA:L-serine C-palmitoyltransferase (decarboxylating), EC 2.3.1.50
   L-Serine + H+ + Palmitoyl-CoA -> CoA + CO2 + 3-Dehydrosphinganine  (cytosol)
   Genes: bin53.fa_assembly.RAST.CDS.217_mRNA and bin53.fa_assembly.RAST.CDS.217
Subsystem: Sphingolipid metabolism

1. pyruvate:NAD+ 2-oxidoreductase (CoA-acetylating), EC 1.8.1.4, 1.2.4.1, 2.3.1.12, 1.2.1.-
   NAD + CoA + Pyruvate <-> NADH + CO2 + Acetyl-CoA  (cytosol)
   Genes: bin53.fa_assembly.RAST.CDS.2054 and bin53.fa_assembly.RAST.CDS.262 and bin53.fa_assembly.RAST.CDS.2054_mRNA and bin53.fa_assembly.RAST.CDS.264 and bin53.fa_assembly.RAST.CDS.263 and bin53.fa_assembly.RAST.CDS.263_mRNA and bin53.fa_assembly.RAST.CDS.1555 and bin53.fa_assembly.RAST.CDS.1554 and bin53.fa_assembly.RAST.CDS.1555_mRNA and bin53.fa_assembly.RAST.CDS.261_mRNA and bin53.fa_assembly.RAST.CDS.261 and bin53.fa_assembly.RAST.CDS.1554_mRNA and bin53.fa_assembly.RAST.CDS.262_mRNA
Subsystem: pyruvate fermentation to acetate and lactate I

1. (R)-2,3-Dihydroxy-3-methylbutanoate:NADP+ oxidoreductase (isomerizing), EC 1.1.1.86
   NADP + (2R)-2,3-dihydroxy-3-methylbutanoate <-> NADPH + H+ + (2S)-2-hydroxy-2-methyl-3-oxobutanoate  (cytosol)
   Genes: bin53.fa_assembly.RAST.CDS.937 and bin53.fa_assembly.RAST.CDS.937_mRNA
Subsystem: superpathway of branched chain amino acid biosynthesis

1. F(1)-ATPase, EC 7.1.2.2, 3.6.3.14
   ADP [cytosol] + Phosphate [cytosol] + 4 H+ [extracellular space] <-> H2O [cytosol] + ATP [cytosol] + 3 H+ [cytosol]
   Genes: bin53.fa_assembly.RAST.CDS.1836_mRNA and bin53.fa_assembly.RAST.CDS.2474_mRNA and bin53.fa_assembly.RAST.CDS.2475 and bin53.fa_assembly.RAST.CDS.1839_mRNA and bin53.fa_assembly.RAST.CDS.1835_mRNA and bin53.fa_assembly.RAST.CDS.1823 and bin53.fa_assembly.RAST.CDS.1837 and bin53.fa_assembly.RAST.CDS.1837_mRNA and bin53.fa_assembly.RAST.CDS.2472 and bin53.fa_assembly.RAST.CDS.1823_mRNA and bin53.fa_assembly.RAST.CDS.2471_mRNA and bin53.fa_assembly.RAST.CDS.1835 and bin53.fa_assembly.RAST.CDS.2472_mRNA and bin53.fa_assembly.RAST.CDS.2474 and bin53.fa_assembly.RAST.CDS.1836 and bin53.fa_assembly.RAST.CDS.2471 and bin53.fa_assembly.RAST.CDS.2475_mRNA and bin53.fa_assembly.RAST.CDS.1839
Subsystem: ATP biosynthesis

1. RXN0-5298, EC 5.1.3.29, 5.1.3.-
   6-deoxy-alpha-L-galactopyranose <-> 6-deoxy-beta-L-galactopyranose  (cytosol)
   Genes: bin53.fa_assembly.RAST.CDS.1962 and bin53.fa_assembly.RAST.CDS.330 and bin53.fa_assembly.RAST.CDS.330_mRNA and bin53.fa_assembly.RAST.CDS.1962_mRNA
Subsystem: superpathway of fucose and rhamnose degradation

1. octanoyl:GcvH transferase, EC 2.3.1.181
   Octanoyl-ACP + Gcv-H <-> H+ + ACP + N(6)-octanoyl-L-lysine residue  (cytosol)
   Genes: bin53.fa_assembly.RAST.CDS.1508_mRNA and bin53.fa_assembly.RAST.CDS.1508
Subsystem: lipoate biosynthesis and incorporation III (Bacillus)

1. RXN-3443, EC 1.2.1.3
   H2O + NAD + Glyceraldehyde3-phosphate -> NADH + 2 H+ + 3-Phosphoglycerate  (cytosol)
   Genes: bin53.fa_assembly.RAST.CDS.1549_mRNA and bin53.fa_assembly.RAST.CDS.1677_mRNA and bin53.fa_assembly.RAST.CDS.1548_mRNA and bin53.fa_assembly.RAST.CDS.1549 and bin53.fa_assembly.RAST.CDS.1677 and bin53.fa_assembly.RAST.CDS.1548
Subsystem: Entner-Doudoroff pathway III (semi-phosphorylative)

1. NADPH-thioredoxin reductase, EC 1.8.1.9
   NADP + Red-Thioredoxin <-> NADPH + H+ + Ox-Thioredoxin  (cytosol)
   Genes: bin53.fa_assembly.RAST.CDS.86 and bin53.fa_assembly.RAST.CDS.86_mRNA
Subsystem: thioredoxin pathway

1. maltodextrin phosphorylase, EC 2.4.1.1
   Phosphate + Maltotetraose <-> Glucose-1-phosphate + Amylotriose  (cytosol)
   Genes: bin53.fa_assembly.RAST.CDS.233_mRNA and bin53.fa_assembly.RAST.CDS.233
Subsystem: glycogen degradation I

1. cysteine:[ThiI sulfur-carrier protein]-L-cysteine sulfurtransferase desulfurase
   L-Cysteine + Sulfur-Carrier-Proteins-ThiI -> L-Alanine + C15812  (cytosol)
   Genes: bin53.fa_assembly.RAST.CDS.1707_mRNA and bin53.fa_assembly.RAST.CDS.1707
Subsystem: thiazole component of thiamine diphosphate biosynthesis I

1. L-2-amino-3-oxobutanoate decarboxylation (spontaneous)
   H+ + L-2-Amino-acetoacetate -> CO2 + Aminoacetone  (cytosol)
Subsystem: aminopropanol phosphate biosynthesis II

1. CO2 transporter via diffusion
   CO2 [extracellular space] <-> CO2 [cytosol]
Subsystem: Transport, Golgi Apparatus

1. RXN-8243
   H2O2 + 2-Oxo-6-aminocaproate -> H2O + CO2 + 5-Aminopentanoate  (cytosol)
Subsystem: L-lysine degradation VII

1. D-arabinose-5-phosphate aldose-ketose-isomerase, EC 5.3.1.13
   D-Ribulose5-phosphate -> D-Arabinose5-phosphate  (cytosol)
Subsystem: superpathway of (Kdo)2-lipid A biosynthesis

1. L-Aspartate-4-semialdehyde hydro-lyase (adding pyruvate and cyclizing), EC 4.2.1.52
   Pyruvate + L-Aspartate4-semialdehyde -> 2 H2O + H+ + Dihydrodipicolinate  (cytosol)
Subsystem: L-lysine biosynthesis I

1. trans-hexaprenyltranstransferase, EC 2.5.1.30, 2.5.1.-
   all-trans-Hexaprenyl diphosphate + Isopentenyldiphosphate -> PPi + H+ + all-trans-Heptaprenyl diphosphate  (cytosol)
Subsystem: Teichoic acid biosynthesis

1. acyl-CoA:sn-glycerol-3-phosphate 1-O-acyltransferase, EC 2.3.1.15
   Glycerol-3-phosphate + strcoa -> CoA + 1-octadecanoyl-sn-glycerol 3-phosphate  (cytosol)
Subsystem: superpathway of phospholipid biosynthesis I (bacteria)

1. geranylgeranyl-diphosphate:isopentenyl-diphosphate transtransferase, EC 2.5.1.81
   Isopentenyldiphosphate + Geranylgeranyl diphosphate -> pendp + PPi + H+  (cytosol)
Subsystem: ophiobolin F biosynthesis

1. PPTT, EC 2.5.1.33, 2.5.1.-
   Isopentenyldiphosphate + pendp -> PPi + H+ + all-trans-Hexaprenyl diphosphate  (cytosol)
Subsystem: Quinone Biosynthesis